A KEGG organism pathway
Organism: Colwellia sp. MT41 (Prokaryotes > Bacteria > other Gammaproteobacteria > Colwellia)
Projected from a reference pathway through KEGG orthologs, so not all of it need apply to this organism.

Reaction sequence 1 (genes listed for only part of it)
(1) Sulfur-carrier protein => Adenylyl-[sulfur-carrier protein]. Sulfur-carrier protein + ATP <=> Adenylyl-[sulfur-carrier protein] + Diphosphate (R07459, EC 2.7.7.73). Catalysed by sulfur carrier protein ThiS adenylyltransferase: CMT41_16345.
(2) Adenylyl-[sulfur-carrier protein] => Thiocarboxy-[sulfur-carrier protein]. [Enzyme]-S-sulfanylcysteine + Adenylyl-[sulfur-carrier protein] + Reduced acceptor <=> AMP + Thiocarboxy-[sulfur-carrier protein] + [Enzyme]-cysteine + Acceptor (R07461, EC 2.8.1.4). Catalysed by tRNA uracil 4-sulfurtransferase: CMT41_04245.
(3) New starting compound: Glycine => Iminoglycine. Glycine + Oxygen <=> Iminoglycine + Hydrogen peroxide (R07463, EC 1.4.3.19). Catalysed by glycine oxidase: CMT41_01055.
(4) 1-Deoxy-D-xylulose 5-phosphate + Iminoglycine + Thiocarboxy-[sulfur-carrier protein] => 2-[(2R,5Z)-2-Carboxy-4-methylthiazol-5(2H)-ylidene]ethyl phosphate. 1-Deoxy-D-xylulose 5-phosphate + Iminoglycine + Thiocarboxy-[sulfur-carrier protein] <=> 2-[(2R,5Z)-2-Carboxy-4-methylthiazol-5(2H)-ylidene]ethyl phosphate + Sulfur-carrier protein + 2 H2O (R10247, EC 2.8.1.10). Catalysed by thiazole synthase: CMT41_01065.
(5) 2-[(2R,5Z)-2-Carboxy-4-methylthiazol-5(2H)-ylidene]ethyl phosphate => 2-(2-Carboxy-4-methylthiazol-5-yl)ethyl phosphate. Reaction R09977. No gene is listed for this step.
(6) New starting compound: Aminoimidazole ribotide => 4-Amino-2-methyl-5-(phosphooxymethyl)pyrimidine. Aminoimidazole ribotide + S-Adenosyl-L-methionine <=> 4-Amino-2-methyl-5-(phosphooxymethyl)pyrimidine + 5'-Deoxyadenosine + L-Methionine + Formate + CO (R03472, EC 4.1.99.17). Catalysed by phosphomethylpyrimidine synthase: CMT41_01050.
(7) 4-Amino-2-methyl-5-(phosphooxymethyl)pyrimidine => 4-Amino-5-hydroxymethyl-2-methylpyrimidine diphosphate. ATP + 4-Amino-2-methyl-5-(phosphooxymethyl)pyrimidine <=> ADP + 4-Amino-5-hydroxymethyl-2-methylpyrimidine diphosphate (R04509, EC 2.7.4.7). Catalysed by hydroxymethylpyrimidine kinase / phosphomethylpyrimidine kinase / thiamine-phosphate diphosphorylase: CMT41_01070.
(8) 4-Amino-5-hydroxymethyl-2-methylpyrimidine diphosphate + 2-(2-Carboxy-4-methylthiazol-5-yl)ethyl phosphate => Thiamin monophosphate. 4-Amino-5-hydroxymethyl-2-methylpyrimidine diphosphate + 2-(2-Carboxy-4-methylthiazol-5-yl)ethyl phosphate <=> Thiamin monophosphate + Diphosphate + CO2 (R10712, EC 2.5.1.3). Catalysed by hydroxymethylpyrimidine kinase / phosphomethylpyrimidine kinase / thiamine-phosphate diphosphorylase: CMT41_01070.
(9) Thiamin monophosphate => Thiamin diphosphate. ATP + Thiamin monophosphate <=> ADP + Thiamin diphosphate (R00617, EC 2.7.4.16). Catalysed by thiamine-monophosphate kinase: CMT41_05860.

Reaction sequence 2 (genes listed for only part of it)
(1) 5-(2-Hydroxyethyl)-4-methylthiazole => 4-Methyl-5-(2-phosphooxyethyl)thiazole. Reaction R04448. No gene is listed for this step.
(2) New starting compound: 4-Amino-5-hydroxymethyl-2-methylpyrimidine => 4-Amino-2-methyl-5-(phosphooxymethyl)pyrimidine. ATP + 4-Amino-5-hydroxymethyl-2-methylpyrimidine <=> ADP + 4-Amino-2-methyl-5-(phosphooxymethyl)pyrimidine (R03471, EC 2.7.1.49). Catalysed by hydroxymethylpyrimidine kinase / phosphomethylpyrimidine kinase / thiamine-phosphate diphosphorylase: CMT41_01070.
(3) 4-Amino-2-methyl-5-(phosphooxymethyl)pyrimidine => 4-Amino-5-hydroxymethyl-2-methylpyrimidine diphosphate. Reaction R04509 (CMT41_01070), as in step 7 of reaction sequence 1.
(4) 4-Amino-5-hydroxymethyl-2-methylpyrimidine diphosphate + 4-Methyl-5-(2-phosphooxyethyl)thiazole => Thiamin monophosphate. 4-Amino-5-hydroxymethyl-2-methylpyrimidine diphosphate + 4-Methyl-5-(2-phosphooxyethyl)thiazole <=> Diphosphate + Thiamin monophosphate (R03223, EC 2.5.1.3). Catalysed by hydroxymethylpyrimidine kinase / phosphomethylpyrimidine kinase / thiamine-phosphate diphosphorylase: CMT41_01070.

Further reactions
Thiamin monophosphate => Thiamine. Thiamin monophosphate + H2O <=> Thiamine + Orthophosphate (R02135, EC 3.1.3.1, 3.1.3.100). Catalysed by alkaline phosphatase: CMT41_09885, CMT41_13720, CMT41_13725; ribosome biogenesis GTPase / thiamine phosphate phosphatase: CMT41_15140.
Thiamin diphosphate => Thiamin monophosphate. Thiamin diphosphate + H2O <=> Thiamin monophosphate + Orthophosphate (R00615, EC 3.6.1.-). Catalysed by ribosome biogenesis GTPase / thiamine phosphate phosphatase: CMT41_15140.
Thiamin diphosphate => Thiamin triphosphate. Thiamin diphosphate + ADP <=> Thiamin triphosphate + AMP (R11319, EC 2.7.4.3). Catalysed by adenylate kinase: CMT41_13590.
D-Glyceraldehyde 3-phosphate + Pyruvate => 1-Deoxy-D-xylulose 5-phosphate. Pyruvate + D-Glyceraldehyde 3-phosphate <=> 1-Deoxy-D-xylulose 5-phosphate + CO2 (R05636, EC 2.2.1.7). Catalysed by 1-deoxy-D-xylulose-5-phosphate synthase: CMT41_04220.
[Enzyme]-cysteine + L-Cysteine => [Enzyme]-S-sulfanylcysteine. [Enzyme]-cysteine + L-Cysteine <=> [Enzyme]-S-sulfanylcysteine + L-Alanine (R07460, EC 2.8.1.7). Catalysed by cysteine desulfurase: CMT41_03135, CMT41_04515.

Name of this pathway: Thiamine metabolism - Colwellia sp. MT41
KEGG pathway com00730
Class: Metabolism > Metabolism of cofactors and vitamins
